Pathway: One carbon pool by folate - Polaribacter sp. BM10
KEGG pathway pola00670
Organism: Polaribacter sp. BM10 (Prokaryotes > Bacteria > Bacteroidota > Polaribacter)
The steps and any description are KEGG's general ones. This genome's genes are matched to them by orthology.
Class: Metabolism > Metabolism of cofactors and vitamins

## C1-unit interconversion, prokaryotes (module M00140, complete in this genome)
Step 1: Tetrahydrofolate <=> 5,10-Methylenetetrahydrofolate. 5,10-Methylenetetrahydrofolate + Glycine + H2O <=> Tetrahydrofolate + L-Serine (R00945, EC 2.1.2.1). Catalysed by glycine hydroxymethyltransferase: glyA (BXQ17_02965).
Step 2: 5,10-Methylenetetrahydrofolate <=> 5,10-Methenyltetrahydrofolate. 5,10-Methylenetetrahydrofolate + NADP+ <=> 5,10-Methenyltetrahydrofolate + NADPH (R01220, EC 1.5.1.5). Catalysed by methylenetetrahydrofolate dehydrogenase (NADP+) / methenyltetrahydrofolate cyclohydrolase: BXQ17_04360.
Step 3: 5,10-Methenyltetrahydrofolate <=> 10-Formyltetrahydrofolate. 5,10-Methenyltetrahydrofolate + H2O <=> 10-Formyltetrahydrofolate + H+ (R01655, EC 3.5.4.9). Catalysed by methylenetetrahydrofolate dehydrogenase (NADP+) / methenyltetrahydrofolate cyclohydrolase: BXQ17_04360.
Step 4: 10-Formyltetrahydrofolate <=> Tetrahydrofolate. Tetrahydrofolate + Formate + ATP <=> ADP + Orthophosphate + 10-Formyltetrahydrofolate (R00943, EC 6.3.4.3). Catalysed by formate--tetrahydrofolate ligase: BXQ17_06820.

## Further reactions
5-Methyltetrahydrofolate <=> Tetrahydrofolate. 5-Methyltetrahydrofolate + L-Homocysteine <=> Tetrahydrofolate + L-Methionine (R00946, EC 2.1.1.13). Catalysed by 5-methyltetrahydrofolate--homocysteine methyltransferase: BXQ17_13105, BXQ17_13110.
Tetrahydrofolate <=> 5,10-Methylenetetrahydrofolate. [Protein]-S8-aminomethyldihydrolipoyllysine + Tetrahydrofolate <=> Dihydrolipoylprotein + 5,10-Methylenetetrahydrofolate + Ammonia (R04125, EC 2.1.2.10). Catalysed by glycine cleavage system T protein (aminomethyltransferase): BXQ17_02125.
5,10-Methylenetetrahydrofolate <=> Dihydrofolate. dUMP + 5,10-Methylenetetrahydrofolate <=> Dihydrofolate + dTMP (R02101, EC 2.1.1.45). Catalysed by thymidylate synthase: BXQ17_13520.
Dihydrofolate <=> Tetrahydrofolate. Tetrahydrofolate + NAD+ <=> Dihydrofolate + NADH + H+ (R00936, EC 1.5.1.3). Catalysed by dihydrofolate reductase: BXQ17_13535.
Dihydrofolate <=> Tetrahydrofolate. Tetrahydrofolate + NADP+ <=> Dihydrofolate + NADPH + H+ (R00939, EC 1.5.1.3). Catalysed by dihydrofolate reductase: BXQ17_13535.
5,10-Methylenetetrahydrofolate => 5-Methyltetrahydrofolate. 5-Methyltetrahydrofolate + NAD+ <=> 5,10-Methylenetetrahydrofolate + NADH + H+ (R07168, EC 1.5.1.54). Catalysed by methylenetetrahydrofolate reductase (NADH): BXQ17_13115.
5,10-Methenyltetrahydrofolate => Folinic acid. Folinic acid <=> 5,10-Methenyltetrahydrofolate + H2O (R02300, EC 2.1.2.10). Catalysed by glycine cleavage system T protein (aminomethyltransferase): BXQ17_02125.
Folinic acid => 5,10-Methenyltetrahydrofolate. ATP + Folinic acid + H+ <=> ADP + Orthophosphate + 5,10-Methenyltetrahydrofolate (R02301, EC 6.3.3.2). Catalysed by 5-formyltetrahydrofolate cyclo-ligase: BXQ17_07480.
5,10-Methenyltetrahydrofolate => Tetrahydrofolate. 5'-Phosphoribosylglycinamide + 5,10-Methenyltetrahydrofolate + H2O <=> 5'-Phosphoribosyl-N-formylglycinamide + Tetrahydrofolate (R04326, EC 2.1.2.2). Catalysed by phosphoribosylglycinamide formyltransferase 1: BXQ17_10355.
10-Formyltetrahydrofolate => Tetrahydrofolate. 10-Formyltetrahydrofolate + H2O <=> Formate + Tetrahydrofolate (R00944, EC 3.5.1.10). Catalysed by formyltetrahydrofolate deformylase: BXQ17_05145.
10-Formyltetrahydrofolate => Tetrahydrofolate. L-Methionyl-tRNA + 10-Formyltetrahydrofolate <=> Tetrahydrofolate + N-Formylmethionyl-tRNA (R03940, EC 2.1.2.9). Catalysed by methionyl-tRNA formyltransferase: BXQ17_05370.
10-Formyltetrahydrofolate <=> Tetrahydrofolate. 10-Formyltetrahydrofolate + 5'-Phosphoribosylglycinamide <=> Tetrahydrofolate + 5'-Phosphoribosyl-N-formylglycinamide (R04325, EC 2.1.2.2). Catalysed by phosphoribosylglycinamide formyltransferase 1: BXQ17_10355.
10-Formyltetrahydrofolate <=> Tetrahydrofolate. 10-Formyltetrahydrofolate + 1-(5'-Phosphoribosyl)-5-amino-4-imidazolecarboxamide <=> Tetrahydrofolate + 1-(5'-Phosphoribosyl)-5-formamido-4-imidazolecarboxamide (R04560, EC 2.1.2.3). Catalysed by phosphoribosylaminoimidazolecarboxamide formyltransferase / IMP cyclohydrolase: BXQ17_08475.
Folate => Tetrahydrofolate. Tetrahydrofolate + 2 NAD+ <=> Folate + 2 NADH + 2 H+ (R00937, EC 1.5.1.3). Catalysed by dihydrofolate reductase: BXQ17_13535.
Folate => Tetrahydrofolate. Tetrahydrofolate + 2 NADP+ <=> Folate + 2 NADPH + 2 H+ (R00940, EC 1.5.1.3). Catalysed by dihydrofolate reductase: BXQ17_13535.
Folate <=> Dihydrofolate. Dihydrofolate + NAD+ <=> Folate + NADH + H+ (R02235, EC 1.5.1.3). Catalysed by dihydrofolate reductase: BXQ17_13535.
Folate <=> Dihydrofolate. Dihydrofolate + NADP+ <=> Folate + NADPH + H+ (R02236, EC 1.5.1.3). Catalysed by dihydrofolate reductase: BXQ17_13535.

## Modules complete in this genome
C1-unit interconversion, prokaryotes (M00140)
Glycine cleavage system (M00621)
